Fatty Acid Metabolism in Bacteroides coprocola DSM 17136
Subsystem of EMBL GEMs Bacteroides coprocola DSM 17136, a genome-scale metabolic model of Bacteroides coprocola DSM 17136. It holds 3 reactions.
The model file names no subsystems; reactions are grouped by the subsystem or pathway that their identifiers have in BiGG, VMH, KEGG or MetaCyc, so a group may be only a fragment of its pathway.

1. FAO10
   ATP + 9 CoA + 7 FAD + 8 H2O + 8 NAD+ + Octadecenoate (n-C18:1) => 9 Acetyl-CoA + AMP + 7 FADH2 + 8 H+ + 8 NADH + Diphosphate  (cytosol)

2. PLIPA1E160, EC 3.1.1.32
   H2O + Phosphatidylethanolamine (dihexadecanoyl, n-C16:0) => 2-Acyl-sn-glycero-3-phosphoethanolamine (n-C16:0) + H+ + Hexadecanoate (n-C16:0)  (cytosol)

3. PLIPA1E180, EC 3.1.1.32
   H2O + Phosphatidylethanolamine (dioctadecanoyl, n-C18:0) => 2-Acyl-sn-glycero-3-phosphoethanolamine (n-C18:0) + H+ + Octadecanoate (n-C18:0)  (cytosol)